709_or_mb1_mdr_rdr_dp_mb2_lib_bz_fix (JorgeAEP/JorgeEspejel_MasterThesis): Phenylalanine metabolism
Organism: an organism or community that the file does not name
3 reactions and 3 genes.
The model file names no subsystems; reactions are grouped by the subsystem or pathway that their identifiers have in BiGG, VMH, KEGG or MetaCyc, so a group may be only a fragment of its pathway.

1. L-Phenylalanine carboxy-lyase, EC 4.1.1.28, 4.1.1.53
   H+ + L-Phenylalanine -> CO2 + Phenethylamine  (cytosol)
   Genes: BFONLB_03174

2. Phenethylamine oxidase, EC 1.4.3.21, 1.4.3.22, 1.4.3.4, 1.4.3.6
   H2O + O2 + Phenethylamine -> Hydrogen peroxide + Ammonium + Phenylacetaldehyde  (cytosol)
   Genes: BFONLB_03531

3. Phenylpyruvate:oxygen oxidoreductase (hydroxylating,decarboxylating), EC 1.13.11.27
   O2 + Phenylpyruvate -> 2-Hydroxyphenylacetate + CO2  (cytosol)
   Genes: BFONLB_05664